Alanine, aspartate and glutamate metabolism in Deinococcus geothermalis DSM 11300
Subsystem of KBase model GCF_000196275.1, a genome-scale metabolic model of Deinococcus geothermalis DSM 11300. It holds 16 reactions and 21 genes.
The model file names no subsystems; reactions are grouped by the subsystem or pathway that their identifiers have in BiGG, VMH, KEGG or MetaCyc, so a group may be only a fragment of its pathway.

reaction | equation | compartment | EC | gene rule | PMID
rxn00272_c0: L-Alanine:glyoxylate aminotransferase | L-Alanine + Glyoxalate <=> Pyruvate + Glycine | cytosol | 2.6.1.44 | DGEO_RS08255 | -
rxn00278_c0: L-Alanine:NAD+ oxidoreductase (deaminating) | H2O + NAD + L-Alanine <=> NADH + NH3 + Pyruvate + H+ | cytosol | 1.4.1.1 | DGEO_RS06565 | -
rxn00503_c0: (S)-1-pyrroline-5-carboxylate:NAD+ oxidoreductase | 2 H2O + NAD + 1-Pyrroline-5-carboxylate <=> NADH + L-Glutamate + H+ | cytosol | 1.5.1.12 | DGEO_RS08555 and DGEO_RS06960 | -
rxn00555_c0: L-glutamine:D-fructose-6-phosphate isomerase (deaminating) | L-Glutamine + D-fructose-6-phosphate <=> L-Glutamate + D-Glucosamine phosphate | cytosol | 2.6.1.16 | DGEO_RS02635 | -
rxn00182_c0: L-Glutamate:NAD+ oxidoreductase (deaminating) | H2O + NAD + L-Glutamate <=> NADH + NH3 + 2-Oxoglutarate + H+ | cytosol | 1.4.1.2, 1.4.1.3, 1.4.1.4 | DGEO_RS05145 and DGEO_RS05140 | -
rxn01204_c0: 4-Aminobutanoate:2-oxoglutarate aminotransferase | 2-Oxoglutarate + GABA <=> L-Glutamate + 4-Oxobutanoate | cytosol | 2.6.1.19 | DGEO_RS07660 | -
rxn00187_c0: L-Glutamate:ammonia ligase (ADP-forming) | ATP + NH3 + L-Glutamate => ADP + Phosphate + L-Glutamine + H+ | cytosol | 6.3.1.2 | DGEO_RS08700 or DGEO_RS08705 | -
rxn00085_c0: L-Glutamate:NADP+ oxidoreductase (transaminating) | NADP + 2 L-Glutamate <=> NADPH + 2-Oxoglutarate + L-Glutamine + H+ | cytosol | 1.4.1.13 | DGEO_RS01860 and DGEO_RS01855 | -
rxn00184_c0: L-Glutamate:NADP+ oxidoreductase (deaminating) | H2O + NADP + L-Glutamate <=> NADPH + NH3 + 2-Oxoglutarate + H+ | cytosol | 1.4.1.3, 1.4.1.4 | DGEO_RS05145 and DGEO_RS05140 | -
rxn00260_c0: L-Aspartate:2-oxoglutarate aminotransferase | 2-Oxoglutarate + L-Aspartate <=> L-Glutamate + Oxaloacetate | cytosol | 2.6.1.1 | DGEO_RS10875 and DGEO_RS11535 and DGEO_RS13150 and DGEO_RS09850 | -
rxn00508_c0: Succinate-semialdehyde:NAD+ oxidoreductase | H2O + NAD + 4-Oxobutanoate => NADH + Succinate + 2 H+ | cytosol | 1.2.1.16, 1.2.1.24 | DGEO_RS08285 | -
rxn00262_c0: L-Aspartic acid:oxygen oxidoreductase (deaminating) | H2O + O2 + L-Aspartate => NH3 + H2O2 + Oxaloacetate | cytosol | 1.4.3.16, 1.4.3.2 | DGEO_RS08495 | -
rxn00802_c0: 2-(Nomega-L-arginino)succinate arginine-lyase (fumarate-forming) | L-Argininosuccinate <=> L-Arginine + Fumarate | cytosol | 4.3.2.1 | DGEO_RS13130 | -
rxn01434_c0: L-Citrulline:L-aspartate ligase (AMP-forming) | ATP + L-Aspartate + Citrulline <=> PPi + AMP + 2 H+ + L-Argininosuccinate | cytosol | 6.3.4.5 | DGEO_RS13140 | -
rxn00342_c0: L-Asparagine amidohydrolase | H2O + L-Asparagine => NH3 + L-Aspartate | cytosol | 3.5.1.1, 3.5.1.38 | DGEO_RS03065 | -
rxn00340_c0: L-Aspartate:ammonia ligase (AMP-forming) | ATP + NH3 + L-Aspartate => PPi + AMP + 2 H+ + L-Asparagine | cytosol | 6.3.1.1, 6.3.5.4 | - | -